One subsystem of KBase model GCF_000021685.1, a genome-scale metabolic model of Thermomicrobium roseum DSM 5159: 19 reactions and 34 genes.
The model file names no subsystems; reactions are grouped by the subsystem or pathway that their identifiers have in BiGG, VMH, KEGG or MetaCyc, so a group may be only a fragment of its pathway.

- H2O [cytosol] + ATP [cytosol] + Glycerol-3-phosphate [extracellular space] -> ADP [cytosol] + Phosphate [cytosol] + H+ [cytosol] + Glycerol-3-phosphate [cytosol]. ATP phosphohydrolase (glycerol-3-phosphate-importing) (EC 3.6.3.20, 7.6.2.j), encoded by TRD_RS10425 or TRD_RS10415.
- H2O [cytosol] + ATP [cytosol] + L-Leucine [extracellular space] -> ADP [cytosol] + Phosphate [cytosol] + H+ [cytosol] + L-Leucine [cytosol]. nonpolar-amino-acid-transporting ATPase (EC 3.6.3.22), encoded by (TRD_RS06610 and TRD_RS09640 and TRD_RS06585 and TRD_RS12065) or TRD_RS12045 or (TRD_RS13970 and TRD_RS06575) or (TRD_RS12060 and TRD_RS06605) or (TRD_RS09660 and TRD_RS06570 and TRD_RS06600 and TRD_RS12050).
- H2O [cytosol] + ATP [cytosol] + ethanesulfonate [extracellular space] -> ADP [cytosol] + Phosphate [cytosol] + H+ [cytosol] + ethanesulfonate [cytosol]. ethanesulfonate transport via ABC system, encoded by TRD_RS01495.
- H2O [cytosol] + ATP [cytosol] + Taurine [extracellular space] -> ADP [cytosol] + Phosphate [cytosol] + H+ [cytosol] + Taurine [cytosol]. ATP phosphohydrolase (taurine-importing) (EC 3.6.3.36, 3.A.1.17.-), encoded by TRD_RS01495.
- H2O [cytosol] + ATP [cytosol] + Spermidine [extracellular space] -> ADP [cytosol] + Phosphate [cytosol] + H+ [cytosol] + Spermidine [cytosol]. spermidine transport via ABC system (EC 3.6.3.31), encoded by TRD_RS00575 and TRD_RS04035 and TRD_RS02410 and TRD_RS02420 and TRD_RS04040 and TRD_RS04030 and TRD_RS02405 and TRD_RS04055 and TRD_RS05330 and TRD_RS02415.
- H2O [cytosol] + ATP [cytosol] + Putrescine [extracellular space] -> ADP [cytosol] + Phosphate [cytosol] + H+ [cytosol] + Putrescine [cytosol]. putrescine transport via ABC system (EC 3.6.3.31), encoded by TRD_RS00575 and TRD_RS04035 and TRD_RS02410 and TRD_RS02420 and TRD_RS04040 and TRD_RS04030 and TRD_RS02405 and TRD_RS04055 and TRD_RS05330 and TRD_RS02415.
- H2O [cytosol] + ATP [cytosol] + L-Arabinose [extracellular space] -> ADP [cytosol] + Phosphate [cytosol] + H+ [cytosol] + L-Arabinose [cytosol]. L-arabinose transport via ABC system, encoded by TRD_RS05275.
- H2O [cytosol] + ATP [cytosol] + Amylotriose [extracellular space] -> ADP [cytosol] + Phosphate [cytosol] + H+ [cytosol] + Amylotriose [cytosol]. ATP phosphohydrolase (disaccharide-importing) (EC 3.6.3.18), encoded by TRD_RS05275 and TRD_RS05285 and TRD_RS05280 and TRD_RS07840.
- H2O [cytosol] + ATP [cytosol] + Maltose [extracellular space] -> ADP [cytosol] + Phosphate [cytosol] + H+ [cytosol] + Maltose [cytosol]. Maltose-ABC transport (EC 3.6.3.18, 3.6.3.19, 3.A.1.1.-), encoded by TRD_RS05275 or TRD_RS05275 or (TRD_RS05285 and TRD_RS05280 and TRD_RS07840).
- H2O [cytosol] + ATP [cytosol] + Isethionate [extracellular space] -> ADP [cytosol] + Phosphate [cytosol] + H+ [cytosol] + Isethionate [cytosol]. Isethionate transport via ABC system, encoded by TRD_RS01495.
- H2O [cytosol] + ATP [cytosol] + butanesulfonate [extracellular space] -> ADP [cytosol] + Phosphate [cytosol] + H+ [cytosol] + butanesulfonate [cytosol]. butanesulfonate transport via ABC system, encoded by TRD_RS01495.
- Mn2+ [extracellular space] + H+ [extracellular space] -> Mn2+ [cytosol] + H+ [cytosol]. manganese transport in via proton symport (EC 2.A.55.-.-), encoded by TRD_RS10290.
- H2O [cytosol] + ATP [cytosol] + D-Ribose [extracellular space] -> ADP [cytosol] + Phosphate [cytosol] + H+ [cytosol] + D-Ribose [cytosol]. monosaccharide-transporting ATPase (EC 3.6.3.17), encoded by TRD_RS12660 and TRD_RS12655 and TRD_RS11855.
- H2O [cytosol] + ATP [cytosol] + Sulfoacetate [extracellular space] -> ADP [cytosol] + Phosphate [cytosol] + H+ [cytosol] + Sulfoacetate [cytosol]. sulfoacetate transport via ABC system, encoded by TRD_RS01495.
- H2O [cytosol] + ATP [cytosol] + Maltohexaose [extracellular space] -> ADP [cytosol] + Phosphate [cytosol] + H+ [cytosol] + Maltohexaose [cytosol]. maltohexaose transport via ABC system, encoded by (TRD_RS05285 and TRD_RS07840) or TRD_RS05280 or TRD_RS05275.
- H2O [cytosol] + ATP [cytosol] + L-Isoleucine [extracellular space] -> ADP [cytosol] + Phosphate [cytosol] + H+ [cytosol] + L-Isoleucine [cytosol]. nonpolar-amino-acid-transporting ATPase (EC 3.6.3.22), encoded by (TRD_RS06585 and TRD_RS12065 and TRD_RS09640 and TRD_RS06610) or TRD_RS12045 or (TRD_RS13970 and TRD_RS06575) or (TRD_RS12060 and TRD_RS06605) or (TRD_RS09660 and TRD_RS06570 and TRD_RS06600 and TRD_RS12050).
- H2O [cytosol] + ATP [cytosol] + methanesulfonate [extracellular space] -> ADP [cytosol] + Phosphate [cytosol] + H+ [cytosol] + methanesulfonate [cytosol]. methanesulfonate transport via ABC system, encoded by TRD_RS01495.
- H2O [cytosol] + ATP [cytosol] + L-Valine [extracellular space] -> ADP [cytosol] + Phosphate [cytosol] + H+ [cytosol] + L-Valine [cytosol]. nonpolar-amino-acid-transporting ATPase (EC 3.6.3.22), encoded by (TRD_RS06585 and TRD_RS12065 and TRD_RS09640 and TRD_RS06610) or TRD_RS12045 or (TRD_RS13970 and TRD_RS06575) or (TRD_RS12060 and TRD_RS06605) or (TRD_RS09660 and TRD_RS06570 and TRD_RS06600 and TRD_RS12050).
- H2O [cytosol] + ATP [cytosol] + D-Glucose [extracellular space] -> ADP [cytosol] + Phosphate [cytosol] + D-Glucose [cytosol] + H+ [cytosol]. D-Glucose-ABC transport (EC 7.5.2.-), encoded by TRD_RS05275.

Subsystem: Transport, Inner Membrane